One subsystem of AGORA2 Helicobacter pylori Hp P 1b, a genome-scale metabolic model of Helicobacter pylori Hp P 1b, version 2.01: 4 reactions and 1 gene.
Reactions are grouped by the subsystem they have in other AGORA2 strains.

- CMP-N-acetyl-beta-neuraminate(2-) + ganglioside GM1 <=> CMP + GD1b + H+ in the cytoplasm. GD1b synthase, encoded by AYS57_RS05970.
- N-Acetyl-D-galactosaminyl-1,4-beta-N-acetylneuraminyl-2,3-alpha-D- galactosyl-1,4-beta-D-glucosylceramide + CMP-N-acetyl-beta-neuraminate(2-) <=> CMP + GD2 + H+ in the cytoplasm. GD2 synthase, encoded by AYS57_RS05970.
- CMP-N-acetyl-beta-neuraminate(2-) + GT1a <=> CMP + GQ1 + H+ in the cytoplasm. GQ1 synthase, encoded by AYS57_RS05970.
- CMP-N-acetyl-beta-neuraminate(2-) + N-acetylneuraminosyl-D-galactosyl-N-acetyl-D-galactosaminyl-(N-acetylneuraminosyl)-D-galactosyl-D-glucosylceramide dianion <=> CMP + GT1b + H+ in the cytoplasm. GT1b synthase, encoded by AYS57_RS05970.

Subsystem: O-glycan degradation